One subsystem of Faecalibacterium_prausnitzii_SL3_3_kbase_refined (hzauzqy/Exogenous-Nutrients), a genome-scale metabolic model of Faecalibacterium prausnitzii: 4 reactions and 6 genes.

reaction | equation | compartment | EC | gene rule | PMID
Acetoacetyl Coenzyme A:Acetate Coa-Transferase | Acetoacetate + ATP + CoA → Acetoacetyl-CoA + AMP + Diphosphate | cytosol | 6.2.1.16 | Faecalibacterium_prausnitzii_SL3_3.fna_assembly.RAST.CDS.1349 or Faecalibacterium_prausnitzii_SL3_3.fna_assembly.RAST.CDS.306 | -
2-Oxobutanoate formate lyase | 2-Oxobutanoate + CoA → Formate + Propanoyl-CoA | cytosol | 2.3.1, 2.3.1.54 | Faecalibacterium_prausnitzii_SL3_3.fna_assembly.RAST.CDS.1341 | -
Propionyl-CoA carboxylase | ATP + Bicarbonate + Propanoyl-CoA → ADP + H+ + (S)-methylmalonyl-CoA(5-) + phosphate | cytosol | 6.4.1.3 | Faecalibacterium_prausnitzii_SL3_3.fna_assembly.RAST.CDS.3230 | -
Phosphate acetyltransferase | phosphate + Propanoyl-CoA → CoA + Propanoyl phosphate | cytosol | 2.3.1.222, 2.3.1.8 | Faecalibacterium_prausnitzii_SL3_3.fna_assembly.RAST.CDS.3008 or Faecalibacterium_prausnitzii_SL3_3.fna_assembly.RAST.CDS.3007 | -

Genes: Faecalibacterium_prausnitzii_SL3_3.fna_assembly.RAST.CDS.1349, Faecalibacterium_prausnitzii_SL3_3.fna_assembly.RAST.CDS.306, Faecalibacterium_prausnitzii_SL3_3.fna_assembly.RAST.CDS.1341, Faecalibacterium_prausnitzii_SL3_3.fna_assembly.RAST.CDS.3230, Faecalibacterium_prausnitzii_SL3_3.fna_assembly.RAST.CDS.3008, Faecalibacterium_prausnitzii_SL3_3.fna_assembly.RAST.CDS.3007

Subsystem: Propanoate metabolism